A KEGG organism pathway
Organism: Staphylococcus aureus subsp. aureus SA957 (CA-MRSA) (Prokaryotes > Bacteria > Bacilli > Staphylococcus)
Genes are placed on KEGG's reference pathway by orthology. The organism may not use every step.

## Reaction sequence 1
Step 1: Pyruvate + Thiamin diphosphate => 2-(alpha-Hydroxyethyl)thiamine diphosphate. Pyruvate + Thiamin diphosphate <=> 2-(alpha-Hydroxyethyl)thiamine diphosphate + CO2 (R00014, EC 1.2.4.1). Catalysed by pyruvate dehydrogenase E1 component subunit alpha: pdhA (SA957_0979); pyruvate dehydrogenase E1 component subunit beta: pdhB (SA957_0980).
Step 2: 2-(alpha-Hydroxyethyl)thiamine diphosphate + Enzyme N6-(lipoyl)lysine <=> [Dihydrolipoyllysine-residue acetyltransferase] S-acetyldihydrolipoyllysine + Thiamin diphosphate (R03270, EC 1.2.4.1). Catalysed by pyruvate dehydrogenase E1 component subunit alpha: pdhA; pyruvate dehydrogenase E1 component subunit beta: pdhB.
Step 3: [Dihydrolipoyllysine-residue acetyltransferase] S-acetyldihydrolipoyllysine <=> Acetyl-CoA + Enzyme N6-(dihydrolipoyl)lysine. Acetyl-CoA + Enzyme N6-(dihydrolipoyl)lysine <=> CoA + [Dihydrolipoyllysine-residue acetyltransferase] S-acetyldihydrolipoyllysine (R02569, EC 2.3.1.12). Catalysed by pyruvate dehydrogenase E2 component (dihydrolipoyllysine-residue acetyltransferase): pdhC (SA957_0981).
* Alternative to steps 1-3: Pyruvate => Acetyl-CoA. Pyruvate + CoA + NAD+ <=> Acetyl-CoA + CO2 + NADH + H+ (R00209, EC 1.2.1.104). Catalysed by pyruvate dehydrogenase E1 component subunit alpha: pdhA; pyruvate dehydrogenase E1 component subunit beta: pdhB; dihydrolipoyl dehydrogenase: pdhD (SA957_0982), bfmBC (SA957_1473); pyruvate dehydrogenase E2 component (dihydrolipoyllysine-residue acetyltransferase): pdhC. Alternatively: 2 Reduced ferredoxin + Acetyl-CoA + CO2 + 2 H+ <=> 2 Oxidized ferredoxin + Pyruvate + CoA (R01196, EC 1.2.7.11). Catalysed by 2-oxoglutarate/2-oxoacid ferredoxin oxidoreductase subunit alpha: SA957_1177; 2-oxoglutarate/2-oxoacid ferredoxin oxidoreductase subunit beta: SA957_1178.
Step 4: Enzyme N6-(dihydrolipoyl)lysine <=> Enzyme N6-(lipoyl)lysine. Enzyme N6-(dihydrolipoyl)lysine + NAD+ <=> Enzyme N6-(lipoyl)lysine + NADH + H+ (R07618, EC 1.8.1.4). Catalysed by dihydrolipoyl dehydrogenase: pdhD, bfmBC.

## Reaction sequence 2
Step 1: Acetyl-CoA <=> Acetyl phosphate. Acetyl-CoA + Orthophosphate <=> CoA + Acetyl phosphate (R00230, EC 2.3.1.8). Catalysed by phosphate acetyltransferase: pta (SA957_0544).
Step 2: Acetyl phosphate <=> Acetate. ATP + Acetate <=> ADP + Acetyl phosphate (R00315, EC 2.7.2.1). Catalysed by acetate kinase: ackA (SA957_1655).

## Further reactions
* Phosphoenolpyruvate => Pyruvate. ATP + Pyruvate <=> ADP + Phosphoenolpyruvate (R00200, EC 2.7.1.40). Catalysed by pyruvate kinase: pyk (SA957_1641).
* Pyruvate => Acetyl phosphate. Pyruvate + Orthophosphate + Oxygen <=> Acetyl phosphate + Hydrogen peroxide + CO2 (R00207, EC 1.2.3.3). Catalysed by pyruvate oxidase: cidC (SA957_2375).
* Acetyl phosphate => Acetate. Acetyl phosphate + H2O <=> Acetate + Orthophosphate (R00317, EC 3.6.1.7). Catalysed by acylphosphatase: SA957_1295.
* Acetyl-CoA + Formate <=> Pyruvate. Acetyl-CoA + Formate <=> CoA + Pyruvate (R00212, EC 2.3.1.54). Catalysed by formate C-acetyltransferase: SA957_0197.
* Acetate <=> Acetyl adenylate. ATP + Acetate <=> Diphosphate + Acetyl adenylate (R00316, EC 6.2.1.1). Catalysed by acetyl-CoA synthetase: acsA (SA957_1678), SA957_2447.
* Acetyl adenylate <=> Acetyl-CoA. Acetyl adenylate + CoA <=> AMP + Acetyl-CoA (R00236, EC 6.2.1.1). Catalysed by acetyl-CoA synthetase: acsA, SA957_2447.
* Acetyl-CoA => Acetoacetyl-CoA. 2 Acetyl-CoA <=> CoA + Acetoacetyl-CoA (R00238, EC 2.3.1.9). Catalysed by acetyl-CoA C-acetyltransferase: thl (SA957_0325), SA957_0531.
* (S)-Malate <=> Pyruvate. (S)-Malate + NAD+ <=> Pyruvate + CO2 + NADH + H+ (R00214, EC 1.1.1.38). Catalysed by malate dehydrogenase (oxaloacetate-decarboxylating): SA957_1645.
* Pyruvate => Oxaloacetate. ATP + Pyruvate + HCO3- <=> ADP + Orthophosphate + Oxaloacetate (R00344, EC 6.4.1.1). Catalysed by pyruvate carboxylase: SA957_1000.
* Acetyl-CoA => Malonyl-CoA. ATP + Acetyl-CoA + HCO3- <=> ADP + Orthophosphate + Malonyl-CoA (R00742, EC 6.4.1.2). Catalysed by acetyl-CoA carboxylase, biotin carboxylase subunit: accC (SA957_1481), SA957_1559; acetyl-CoA carboxylase carboxyl transferase subunit alpha: accA (SA957_1643); acetyl-CoA carboxylase carboxyl transferase subunit beta: accD (SA957_1644); acetyl-CoA carboxylase biotin carboxyl carrier protein: accB (SA957_1482), SA957_1560.
* Acetyl-CoA <=> Acetate. Acetyl-CoA + Propanoate <=> Acetate + Propanoyl-CoA (R00928, EC 2.8.3.1). Catalysed by propionate CoA-transferase: fadX (SA957_0206).
* Acetyl-CoA => alpha-Isopropylmalate. alpha-Isopropylmalate + CoA <=> Acetyl-CoA + 3-Methyl-2-oxobutanoic acid + H2O (R01213, EC 2.3.3.13). Catalysed by 2-isopropylmalate synthase: SA957_0858, leuA (SA957_1898).
* (R)-Lactate <=> Pyruvate. (R)-Lactate + NAD+ <=> Pyruvate + NADH + H+ (R00704, EC 1.1.1.28). Catalysed by D-lactate dehydrogenase: ddh (SA957_2361), SA957_2397.
* Oxaloacetate <=> Phosphoenolpyruvate. ATP + Oxaloacetate <=> ADP + Phosphoenolpyruvate + CO2 (R00341, EC 4.1.1.49). Catalysed by phosphoenolpyruvate carboxykinase (ATP): pckA (SA957_1731).
* Phosphoenolpyruvate => Pyruvate. Nucleoside triphosphate + Pyruvate <=> NDP + Phosphoenolpyruvate (R02320, EC 2.7.1.40). Catalysed by pyruvate kinase: pyk.
* (S)-Malate <=> Fumarate. (S)-Malate <=> Fumarate + H2O (R01082, EC 4.2.1.2). Catalysed by fumarate hydratase, class II: citG (SA957_1776).
* (S)-Malate <=> Oxaloacetate. (S)-Malate + FAD <=> Oxaloacetate + FADH2 (R01257, EC 1.1.5.4). Catalysed by malate dehydrogenase (quinone): mqo1 (SA957_2198), mqo2 (SA957_2445).
* (S)-Malate => (S)-Lactate. (S)-Malate <=> (S)-Lactate + CO2 (R11074, EC 4.1.1.101). Catalysed by malolactic enzyme: mleA (SA957_0723).
* (S)-Lactate <=> Pyruvate. (S)-Lactate + NAD+ <=> Pyruvate + NADH + H+ (R00703, EC 1.1.1.27). Catalysed by L-lactate dehydrogenase: ldh1 (SA957_0212), ldh2 (SA957_2440).
* Acetaldehyde <=> Acetyl-CoA. Acetaldehyde + CoA + NAD+ <=> Acetyl-CoA + NADH + H+ (R00228, EC 1.2.1.10). Catalysed by acetaldehyde dehydrogenase / alcohol dehydrogenase: adhE (SA957_0130).
* Acetaldehyde <=> Acetate. Acetaldehyde + NAD+ + H2O <=> Acetate + NADH + H+ (R00710, EC 1.2.1.3). Catalysed by aldehyde dehydrogenase (NAD+): SA957_0149, SA957_1965.
* Ethanol <=> Acetaldehyde. Ethanol + NAD+ <=> Acetaldehyde + NADH + H+ (R00754, EC 1.1.1.1). Catalysed by acetaldehyde dehydrogenase / alcohol dehydrogenase: adhE; alcohol dehydrogenase, propanol-preferring: adhA (SA957_0563).
* (R)-S-Lactoylglutathione => (R)-Lactate. (R)-S-Lactoylglutathione + H2O <=> Glutathione + (R)-Lactate (R01736, EC 3.1.2.6). Catalysed by hydroxyacylglutathione hydrolase: SA957_1499.
* Methylglyoxal => (R)-Lactate. (R)-Lactate <=> Methylglyoxal + H2O (R09796, EC 4.2.1.130). Catalysed by D-lactate dehydratase / protein deglycase: SA957_0506.

## Other genes on the map
* SA957_0850: fumarylacetoacetate (FAA) hydrolase family protein [K29029; EC 5.3.2.2]

The pathway described above: Pyruvate metabolism - Staphylococcus aureus subsp. aureus SA957 (CA-MRSA)
KEGG pathway sauu00620
Class: Metabolism > Carbohydrate metabolism

## Modules complete in this genome
* Phosphate acetyltransferase-acetate kinase pathway, acetyl-CoA => acetate (M00579)
* Pyruvate oxidation, pyruvate => acetyl-CoA (M00307)
